Cardiolipin Biosynthesis CL(12:0/i-19:0/21:0/24:0) (SMP0269104)

Organism: Mus musculus
Category: Metabolite Pathway / Metabolic

Description:
Cardiolipin (CL) is an important component of the inner mitochondrial membrane where it constitutes about 20% of the total lipid composition. It is essential for the optimal function of numerous enzymes that are involved in mitochondrial energy metabolism (Wikipedia). Cardiolipin biosynthesis occurs mainly in the mitochondria, but there also exists an alternative synthesis route for CDP-diacylglycerol that takes place in the endoplasmic reticulum. This second route may supplement this pathway. All membrane-localized enzymes are coloured dark green in the image. First, dihydroxyacetone phosphate (or glycerone phosphate) from glycolysis is used by the cytosolic enzyme glycerol-3-phosphate dehydrogenase [NAD(+)] to synthesize sn-glycerol 3-phosphate. Second, the mitochondrial outer membrane enzyme glycerol-3-phosphate acyltransferase esterifies an acyl-group to the sn-1 position of sn-glycerol 3-phosphate to form 1-acyl-sn-glycerol 3-phosphate (lysophosphatidic acid or LPA). Third, the enzyme 1-acyl-sn-glycerol-3-phosphate acyltransferase converts LPA into phosphatidic acid (PA or 1,2-diacyl-sn-glycerol 3-phosphate) by esterifying an acyl-group to the sn-2 position of the glycerol backbone. PA is then transferred to the inner mitochondrial membrane to continue cardiolipin synthesis. Fourth, magnesium-dependent phosphatidate cytidylyltransferase catalyzes the conversion of PA into CDP-diacylglycerol. Fifth, CDP-diacylglycerol--glycerol-3-phosphate 3-phosphatidyltransferase synthesizes phosphatidylglycerophosphate (PGP). Sixth, phosphatidylglycerophosphatase and protein-tyrosine phosphatase dephosphorylates PGP to form phosphatidylglycerol (PG). Last, cardiolipin synthase catalyzes the synthesis of cardiolipin by transferring a phosphatidyl group from a second CDP-diacylglycerol to PG. It requires a divalent metal cation cofactor.

Reactions among these elements:
1. Dihydroxyacetone phosphate + NADH => Glycerol 3-phosphate + NAD; catalyst: Glycerol-3-phosphate dehydrogenase [NAD(+)], cytoplasmic (Gpd1)
2. Lauroyl-CoA + Glycerol 3-phosphate => Coenzyme A + LysoPA(12:0/0:0); catalyst: Glycerol-3-phosphate acyltransferase (Gpam), glycerol-3-phosphate acyltransferase

Proteins:
Glycerol-3-phosphate dehydrogenase [NAD(+)], cytoplasmic (Gpd1, P13707); Glycerol-3-phosphate dehydrogenase [NAD(+)], cytoplasmic (Gpd1, Q5DTS5); 1-Acyl-sn-glycerol-3-phosphate acyltransferase epsilon (Agpat5, Q9D1E8); 1-acyl-sn-glycerol-3-phosphate acyltransferase epsilon (Agpat5, Q8CGN6); Phosphatidate cytidylyltransferase 2 (Cds2, Q99L43); Phosphatidate cytidylyltransferase 2 (Cds2, Q6NSU1); CDP-diacylglycerol--glycerol-3-phosphate 3-phosphatidyltransferase, mitochondrial (Pgs1, Q8BHF7); CDP-diacylglycerol--glycerol-3-phosphate 3-phosphatidyltransferase, mitochondrial (Pgs1, Q8R4R7); Phosphatidylglycerophosphatase and protein-tyrosine phosphatase 1 (Ptpmt1, Q66GT5); Phosphatidylglycerophosphatase and protein-tyrosine phosphatase 1 (Ptpmt1, Q9D622); Glycerol-3-phosphate acyltransferase

Genes in the diagram:
Gpam

Metabolites:
CDP-DG(12:0/i-19:0); Coenzyme A; Cytidine monophosphate; Cytidine triphosphate; Dihydroxyacetone phosphate; Glycerol 3-phosphate; Hydrogen Ion; Isononadecanoyl-CoA; Lauroyl-CoA; LysoPA(12:0/0:0); NAD; NADH; PA(12:0/i-19:0); PG(16:0/16:0); PGP(12:0/i-19:0); Phosphate; Pyrophosphate; Water

References:
PMID 3027100, PMID 3755721, PMID 3015943, PMID 1721057, PMID 16682971, PMID 16141072